One subsystem of 2702.327 (emmamglass/bacterialvaginosis_interactions), a genome-scale metabolic model of Gardnerella vaginalis: 16 reactions and 23 genes.
The model file names no subsystems; reactions are grouped by the subsystem or pathway that their identifiers have in BiGG, VMH, KEGG or MetaCyc, so a group may be only a fragment of its pathway.
The model names genes by KEGG entries, such as gvg:HMPREF0421_21326. These are probably homologs, not this organism's own genes.

1. 6-phosphoglucose dehydrogenase, EC 1.1.1.49
   NADP + beta-D-Glucose 6-phosphate ⇌ 6-phospho-D-glucono-1-5-lactone + NADPH + H+  (cytosol)
   Genes: gvg:HMPREF0421_21326

2. 6-Phosphogluconolactonase, EC 3.1.1.31
   H2O + 6-phospho-D-glucono-1-5-lactone ⇌ 6-Phospho-D-gluconate + H+  (cytosol)
   Genes: gvg:HMPREF0421_21328

3. Phosphogluconate Dehydrogenase (Decarboxylating), EC 1.1.1.351, 1.1.1.44
   NADP + 6-Phospho-D-gluconate ⇌ NADPH + CO2 + D-Ribulose5-phosphate  (cytosol)
   Genes: gvh:HMPREF9231_0192 or snu:SPNA45_01674 or gvg:HMPREF0421_20299

4. 5-phosphoribose isomerase, EC 5.3.1.6
   ribose-5-phosphate ⇌ D-Ribulose5-phosphate  (cytosol)
   Genes: gvg:HMPREF0421_20386

5. Erythrose-4-Phosphate Epimerase, EC 5.1.3.1
   D-Ribulose5-phosphate ⇌ D-Xylulose5-phosphate  (cytosol)
   Genes: gvg:HMPREF0421_20813

6. D-Xylulose 5-Phosphate D-Glyceraldehyde-3-Phosphate-Lyase (Adding Phosphate; Acetyl-Phosphate-Forming), EC 4.1.2.22, 4.1.2.9
   D-Xylulose5-phosphate + Phosphate → H2O + Glyceraldehyde3-phosphate + Acetylphosphate  (cytosol)
   Genes: gvg:HMPREF0421_20576

7. 2-Deoxy-D-Ribose-5-Phosphate Acetaldehyde-Lyase (D-Glyceraldehyde-3-Phosphate-Forming), EC 4.1.2.4
   deoxyribose-5-phosphate ⇌ Acetaldehyde + Glyceraldehyde3-phosphate  (cytosol)
   Genes: gvh:HMPREF9231_0152

8. Transketolase, EC 2.2.1.1
   D-Xylulose5-phosphate + alpha-D-Ribose 5-phosphate ⇌ Sedoheptulose7-phosphate + Glyceraldehyde3-phosphate  (cytosol)
   Genes: apv:Apar_0129 or gva:HMPREF0424_0902

9. D-Fructose 6-phosphate:D-glyceraldehyde-3-phosphate glycolaldehyde transferase, EC 2.2.1.1
   D-Xylulose5-phosphate + D-Erythrose4-phosphate ⇌ Glyceraldehyde3-phosphate + 6-O-phosphonato-beta-D-fructofuranose  (cytosol)
   Genes: apv:Apar_0129 or gva:HMPREF0424_0902

10. Transaldolase, EC 2.2.1.2
   Glyceraldehyde3-phosphate + Sedoheptulose7-phosphate ⇌ D-fructose-6-phosphate + D-Erythrose4-phosphate  (cytosol)
   Genes: gvg:HMPREF0421_20790

11. Gluconokinase, EC 2.7.1.12
   GLCN + ATP ⇌ ADP + H+ + 6-Phospho-D-gluconate  (cytosol)
   Genes: gvg:HMPREF0421_20297

12. Phosphoglucomutase, EC 5.4.2.2, 5.4.2.7
   Ribose 1-phosphate ⇌ alpha-D-Ribose 5-phosphate  (cytosol)
   Genes: stur:STURON_00823 or gvh:HMPREF9231_1168 or jaz:YQ44_22100

13. Ribokinase, EC 2.7.1.15
   ATP + D-Ribose ⇌ ribose-5-phosphate + ADP + H+  (cytosol)
   Genes: phau:PH4a_17015 or mbj:KQ51_01759 or gvh:HMPREF9231_0080 or gvg:HMPREF0421_21161 or gvh:HMPREF9231_0149

14. 5-phosphoribose pyrophosphorylase, EC 2.7.6.1
   ATP + ribose-5-phosphate ⇌ AMP + H+ + PRPP  (cytosol)
   Genes: gvg:HMPREF0421_21160 or gvg:HMPREF0421_20861

15. 2-Deoxy-D-ribose 1-phosphate 1,5-phosphomutase, EC 5.4.2.7
   deoxyribose-1-phosphate ⇌ deoxyribose-5-phosphate  (cytosol)
   Genes: jaz:YQ44_22100

16. Deoxyribokinase, EC 2.7.1.15
   ADP + H+ + deoxyribose-5-phosphate ⇌ Thyminose + ATP  (cytosol)
   Genes: phau:PH4a_17015 or mbj:KQ51_01759 or gvh:HMPREF9231_0080 or gvg:HMPREF0421_21161 or gvh:HMPREF9231_0149

Subsystem: Pentose phosphate pathway